29354.0 (lanl/friendlyNets): Pentose phosphate pathway
Organism: Lacrimispora celerecrescens
16 reactions and 46 genes.
The model file names no subsystems; reactions are grouped by the subsystem or pathway that their identifiers have in BiGG, VMH, KEGG or MetaCyc, so a group may be only a fragment of its pathway.

1. D-gluconate hydro-lyase (2-dehydro-3-deoxy-D-gluconate-forming) (rxn01121_c0), EC 4.2.1.140, 4.2.1.39
   GLCN -> 2-keto-3-deoxygluconate + H2O  (cytosol)
   Genes: MBE7722157.1

2. ATP:2-dehydro-3-deoxy-D-gluconate 6-phosphotransferase (rxn01123_c0), EC 2.7.1.178, 2.7.1.45
   ATP + 2-keto-3-deoxygluconate -> ADP + H+ + 2-Keto-3-deoxy-6-phosphogluconate  (cytosol)
   Genes: MBE7718488.1 or MBE7718487.1

3. 2-dehydro-3-deoxy-D-gluconate-6-phosphate D-glyceraldehyde-3-phosphate-lyase (rxn03884_c0), EC 4.1.2.-, 4.1.2.14
   2-Keto-3-deoxy-6-phosphogluconate <-> Pyruvate + Glyceraldehyde3-phosphate  (cytosol)
   Genes: MBE7721850.1 or MBE7718489.1 or MBE7722561.1

4. sedoheptulose-7-phosphate:D-glyceraldehyde-3-phosphate glyceronetransferase (rxn01333_c0), EC 2.2.1.2
   Glyceraldehyde3-phosphate + Sedoheptulose7-phosphate <-> D-fructose-6-phosphate + D-Erythrose4-phosphate  (cytosol)
   Genes: MBE7722835.1 or MBE7717957.1 or MBE7721065.1 or MBE7720794.1 or MBE7721815.1 or MBE7720153.1

5. 2-deoxy-D-ribose-5-phosphate acetaldehyde-lyase (D-glyceraldehyde-3-phosphate-forming) (rxn00784_c0), EC 4.1.2.4
   deoxyribose-5-phosphate <-> Acetaldehyde + Glyceraldehyde3-phosphate  (cytosol)
   Genes: MBE7722632.1 or MBE7718714.1 or MBE7720719.1

6. Sedoheptulose-7-phosphate:D-glyceraldehyde-3-phosphate glycolaldehyde transferase (rxn01200_c0), EC 2.2.1.1
   Glyceraldehyde3-phosphate + Sedoheptulose7-phosphate <-> ribose-5-phosphate + D-Xylulose5-phosphate  (cytosol)
   Genes: MBE7722516.1 or MBE7718439.1 or MBE7721024.1 or MBE7722613.1 or MBE7721821.1 or MBE7718348.1 or MBE7721817.1 or MBE7720797.1 or MBE7722548.1 or MBE7721816.1 or MBE7718440.1 or MBE7722549.1 or MBE7721023.1 or MBE7720798.1 or MBE7722517.1 or MBE7718347.1 or MBE7721820.1 or MBE7722612.1 or MBE7718380.1

7. D-ribose-5-phosphate aldose-ketose-isomerase (rxn00777_c0), EC 5.3.1.6
   ribose-5-phosphate <-> D-Ribulose5-phosphate  (cytosol)
   Genes: MBE7718299.1

8. D-Ribulose-5-phosphate 3-epimerase (rxn01116_c0), EC 5.1.3.1
   D-Ribulose5-phosphate <-> D-Xylulose5-phosphate  (cytosol)
   Genes: MBE7718996.1

9. ATP:D-ribose-5-phosphate diphosphotransferase (rxn00770_c0), EC 2.7.6.1
   ATP + ribose-5-phosphate <-> AMP + H+ + PRPP  (cytosol)
   Genes: MBE7718977.1 or MBE7722722.1

10. D-Ribose 1,5-phosphomutase (rxn00778_c0), EC 5.4.2.2, 5.4.2.7
   Ribose 1-phosphate <-> ribose-5-phosphate  (cytosol)
   Genes: MBE7721892.1

11. TRANSALDOL-RXN (rxn29919_c0), EC 2.2.1.2
   Glyceraldehyde3-phosphate + Sedoheptulose7-phosphate -> D-Erythrose4-phosphate + 6-O-phosphonato-beta-D-fructofuranose  (cytosol)

12. ATP:D-ribose 5-phosphotransferase (rxn00772_c0), EC 2.7.1.15
   ATP + D-Ribose -> ADP + H+ + ribose-5-phosphate  (cytosol)
   Genes: MBE7721784.1 or MBE7720035.1 or MBE7722631.1 or MBE7720045.1 or MBE7721046.1

13. 6-Phospho-D-glucono-1,5-lactone lactonohydrolase (rxn01476_c0), EC 3.1.1.31
   6-phospho-D-glucono-1-5-lactone + H2O -> 6-Phospho-D-gluconate + H+  (cytosol)
   Genes: MBE7718301.1

14. 2-Deoxy-D-ribose 1-phosphate 1,5-phosphomutase (rxn01986_c0), EC 5.4.2.7
   deoxyribose-1-phosphate <-> deoxyribose-5-phosphate  (cytosol)
   Genes: MBE7721892.1

15. Deoxyribokinase (rxn01987_c0), EC 2.7.1.15
   ADP + H+ + deoxyribose-5-phosphate <-> ATP + Thyminose  (cytosol)
   Genes: MBE7721784.1 or MBE7720035.1 or MBE7722631.1 or MBE7720045.1 or MBE7721046.1

16. ATP:D-Gluconate 6-phosphotransferase (rxn01275_c0), EC 2.7.1.12
   ATP + GLCN -> ADP + H+ + 6-Phospho-D-gluconate  (cytosol)
   Genes: MBE7722784.1